One subsystem of model_Formicicum_BIT2 (pg42876/Formicicum_project), a genome-scale metabolic model of an organism or community that the file does not name: 3 reactions and 1 gene.
The model file names no subsystems; reactions are grouped by the subsystem or pathway that their identifiers have in BiGG, VMH, KEGG or MetaCyc, so a group may be only a fragment of its pathway.

1. coa_c + fmn_c + h_c + pyr_c → accoa_c + co2_c + fmnh2_c
   H+ + CoA + Pyruvate + FMN => CO2 + Reduced FMN + Acetyl-CoA  (cytosol)

2. nad_c + dhlam_c ⇌ h_c + nadh_c + lpam_c, EC 1.8.1.4
   NAD+ + Dihydrolipoamide C8H17NOS2 <=> H+ + NADH + Lipoamide C8H15NOS2  (cytosol)

3. atp_c + 2.0 h_c + 2dhglcn_c → adp_c + 6p2dhglcn_c, EC 2.7.1.13
   2-Dehydro-D-gluconate + 2 H+ + ATP => ADP + 6-Phospho-2-dehydro-D-gluconate  (cytosol)
   Genes: EKF85090

Subsystem: Glycolysis